One subsystem of AGORA2 Escherichia coli CUMT8, a genome-scale metabolic model of Escherichia coli CUMT8, version 2.01: 3 reactions and 9 genes.

1. Superoxide Dismutase, EC 1.15.1.1
   2 proton + 2 superoxide → Hydrogen peroxide + O2  (cytosol)
   Genes: ECMT8_RS21945 or (ECMT8_RS11695 or WP_000007283.1) or ECMT8_RS11745 or WP_001297064.1 or WP_001296937.1

2. hydrogen peroxide reductase (thioredoxin), EC 1.11.1.7
   Hydrogen peroxide + Reduced thioredoxin → 2 Water + Oxidized thioredoxin  (cytosol)
   Genes: ECMT8_RS22170

3. Hydrogen-Peroxide:Hydrogen-Peroxide Oxidoreductase Ec:1.11.1.6
   2 Hydrogen peroxide → 2 Water + O2  (cytosol)
   Genes: (ECMT8_RS11310 or ECMT8_RS17755) or (ECMT8_RS11310 or ECMT8_RS17755)

Genes: ECMT8_RS21945, ECMT8_RS11695, WP_000007283.1, ECMT8_RS11745, WP_001297064.1, WP_001296937.1, ECMT8_RS22170, ECMT8_RS11310, ECMT8_RS17755

Subsystem: ROS detoxification